Organism: Mus musculus
Category: Metabolic
Propagated by homology from PW017862

Description:
A triglyceride (TG, triacylglycerol, TAG, or triacylglyceride) is an ester derived from glycerol and three fatty acids. Triglycerides are the main constituents of body fat in humans and other animals, as well as vegetable fat. They are also present in the blood to enable the bidirectional transference of adipose fat and blood glucose from the liver, and are a major component of human skin oils (Wikipedia). De novo biosynthesis of triglycerides is also known as the phosphatidic acid pathway, and it is mainly associated with the liver and adipose tissue. All membrane-localized enzymes are coloured dark green in the image. First, dihydroxyacetone phosphate (or glycerone phosphate) from glycolysis is used by the cytosolic enzyme glycerol-3-phosphate dehydrogenase [NAD(+)] to synthesize sn-glycerol 3-phosphate. Second, the mitochondrial outer membrane enzyme glycerol-3-phosphate acyltransferase esterifies an acyl-group to the sn-1 position of sn-glycerol 3-phosphate to form 1-acyl-sn-glycerol 3-phosphate (lysophosphatidic acid or LPA). The next three steps are localized to the endoplasmic reticulum membrane. The enzyme 1-acyl-sn-glycerol-3-phosphate acyltransferase converts LPA into phosphatidic acid (1,2-diacyl-sn-glycerol 3-phosphate) by esterifying an acyl-group to the sn-2 position of the glycerol backbone. Next, magnesium-dependent phosphatidate phosphatase catalyzes the conversion of phosphatidic acid into diacylglycerol. Last, the enzyme diacylglycerol O-acyltransferase synthesizes triacylglycerol from diacylglycerol and a fatty acyl-CoA.

Proteins:
Diacylglycerol O-acyltransferase 1 (Dgat1, Q9Z2A7); Glycerol-3-phosphate acyltransferase 1, mitochondrial (Gpam, Q61586); Phosphatidate phosphatase LPIN1 (Lpin1, Q91ZP3); 1-acyl-sn-glycerol-3-phosphate acyltransferase beta (Agpat2, Q8K3K7); Glycerol-3-phosphate dehydrogenase [NAD(+)], cytoplasmic (Gpd1, P13707)

Metabolites:
Coenzyme A; DG(15:0/16:0/0:0); Dihydroxyacetone phosphate; Erucoyl-CoA; Glycerol 3-phosphate; Hydrogen Ion; LPA(15:0/0:0); NAD; NADH; PA(15:0/16:0); Palmityl-CoA; Pentadecanoyl-CoA; Phosphate; TG(15:0/16:0/22:1(13Z)); Water

Reactions and transport:
1. NADH + Dihydroxyacetone phosphate + Hydrogen Ion => NAD + Glycerol 3-phosphate; catalysed by Glycerol-3-phosphate dehydrogenase [NAD(+)], cytoplasmic (Gpd1)
2. Pentadecanoyl-CoA + Glycerol 3-phosphate => Coenzyme A + LPA(15:0/0:0); catalysed by Glycerol-3-phosphate acyltransferase 1, mitochondrial (Gpam)
3. Transport: LPA(15:0/0:0) [Mitochondrial Outer Membrane] => LPA(15:0/0:0) [Endoplasmic Reticulum Membrane]
4. Palmityl-CoA + LPA(15:0/0:0) => Coenzyme A + PA(15:0/16:0); catalysed by 1-acyl-sn-glycerol-3-phosphate acyltransferase beta (Agpat2)
5. Water + PA(15:0/16:0) => DG(15:0/16:0/0:0) + Phosphate; catalysed by Phosphatidate phosphatase LPIN1 (Lpin1)
6. DG(15:0/16:0/0:0) + Erucoyl-CoA => Coenzyme A + TG(15:0/16:0/22:1(13Z)); catalysed by Diacylglycerol O-acyltransferase 1 (Dgat1)

Linked pathways:
Glycolysis via Dihydroxyacetone phosphate

References:
PMID 8944226

Pathway: De Novo Triacylglycerol Biosynthesis TG(15:0/16:0/22:1(13Z)) (SMP0064789, PW065799)